One subsystem of Path2Models BMID000000140724, a genome-scale metabolic model of Bacillus amyloliquefaciens subsp. plantarum CAU B946: 27 reactions and 18 genes.
The model assigns no subsystems; reactions are grouped by the KEGG pathway of their KEGG reaction, so a group may be only a fragment of its pathway. Arrows are two-way because the pipeline did not curate directions.

reaction | equation | compartment | EC | gene rule | PMID
dihydrofolate:NAD+ oxidoreductase | H(+) + NADH(2-) + folate ⇌ dihydrofolate(2-) + NAD(+) | intracellular | 1.5.1.3 | BACAU_2002 | -
5,6,7,8-tetrahydrofolate:NAD+ oxidoreductase | H(+) + NADH(2-) + dihydrofolate(2-) ⇌ (6S)-5,6,7,8-tetrahydrofolate + NAD(+) | intracellular | 1.5.1.3 | BACAU_2002 | -
5,6,7,8-tetrahydrofolate:NAD+ oxidoreductase | 2 H(+) + 2 NADH(2-) + folate ⇌ (6S)-5,6,7,8-tetrahydrofolate + 2 NAD(+) | intracellular | 1.5.1.3 | BACAU_2002 | -
5,6,7,8-tetrahydrofolate:NADP+ oxidoreductase | H(+) + dihydrofolate(2-) + NADPH ⇌ NADP(+) + (6S)-5,6,7,8-tetrahydrofolate | intracellular | 1.5.1.3 | BACAU_2002 | -
dihydrofolate:NADP+ oxidoreductase | H(+) + NADPH + folate ⇌ dihydrofolate(2-) + NADP(+) | intracellular | 1.5.1.3 | BACAU_2002 | -
7,8-dihydropteroate:L-glutamate ligase (ADP-forming) | H(+) + dihydrofolate(2-) + ADP + phosphate ⇌ ATP + L-glutamate + 7,8-dihydropteroate | intracellular | 6.3.2.12, 6.3.2.17 | BACAU_2530 | -
2-amino-4-hydroxy-6-hydroxymethyl-7,8-dihydropteridine-diphosphate:4-aminobenzoate 2-amino-4-hydroxydihydropteridine-6-methenyltransferase | 2-Amino-4-hydroxy-6-hydroxymethyl-7,8-dihydropteridine diphosphate + 4-aminobenzoate ⇌ diphosphate(3-) + 7,8-dihydropteroate | intracellular | 2.5.1.15 | BACAU_0078 | -
2-amino-4-hydroxy-6-hydroxymethyl-7,8-dihydropteridine:4-aminobenzoate 2-amino-4-hydroxydihydropteridine-6-methenyltransferase | H2O + 7,8-dihydropteroate ⇌ 4-aminobenzoate + 2-amino-6-(hydroxymethyl)-7,8-dihydropteridin-4-ol | intracellular | 2.5.1.15 | BACAU_0078 | -
ATP:2-amino-4-hydroxy-6-hydroxymethyl-7,8-dihydropteridine 6'-pyrophosphotransferase | H(+) + 2-Amino-4-hydroxy-6-hydroxymethyl-7,8-dihydropteridine diphosphate + AMP ⇌ ATP + 2-amino-6-(hydroxymethyl)-7,8-dihydropteridin-4-ol | intracellular | 2.7.6.3 | BACAU_0080 | -
2-amino-4-hydroxy-6-(D-erythro-1,2,3-trihydroxypropyl)-7,8-dihydropteridine glycolaldehyde-lyase | 7,8-dihydroneopterin ⇌ glycolaldehyde + 2-amino-6-(hydroxymethyl)-7,8-dihydropteridin-4-ol | intracellular | 4.1.2.25 | BACAU_0079 | -
4-amino-4-deoxychorismate pyruvate-lyase | H(+) + pyruvate + 4-aminobenzoate ⇌ 4-amino-4-deoxychorismate(1-) | intracellular | 4.1.3.38 | BACAU_0077 | -
chorismate:L-glutamine aminotransferase | chorismate(2-) + L-glutamine zwitterion ⇌ 4-amino-4-deoxychorismate(1-) + L-glutamate | intracellular | 2.6.1.85 | BACAU_0075 | -
Tetrahydrofolyl-[Glu](n):L-glutamate gamma-ligase (ADP-forming) | Tetrahydrofolyl-[Glu](n) + ATP + L-glutamate ⇌ Tetrahydrofolyl-[Glu](n) + ADP + phosphate | intracellular | 6.3.2.17 | BACAU_2530 | -
Tetrahydrofolate:L-glutamate gamma-ligase (ADP-forming) | ATP + (6S)-5,6,7,8-tetrahydrofolate + L-glutamate ⇌ a tetrahydrofolate-glutamate + ADP + phosphate | intracellular | 6.3.2.17 | BACAU_2530 | -
GTP 8,9-lyase (cyclic pyranopterin monophosphate-forming) | H2O + GTP ⇌ diphosphate(3-) + cyclic pyranopterin monophosphate hydrate | intracellular | 4.1.99.18 | BACAU_0552 or BACAU_3421 | -
R09395 | cyclic pyranopterin monophosphate hydrate + 2 a sulfur acceptor ⇌ Molybdopterin | intracellular | - | BACAU_1380 or BACAU_1381 | -
5,6,7,8-tetrahydrofolate:NADP+ oxidoreductase | 2 H(+) + 2 NADPH + folate ⇌ 2 NADP(+) + (6S)-5,6,7,8-tetrahydrofolate | intracellular | 1.5.1.3 | BACAU_2002 | -
7-aminomethyl-7-carbaguanine:NADP+ oxidoreductase | 3 H(+) + 7-cyano-7-deazaguanine + 2 NADPH ⇌ 7-ammoniomethyl-7-deazaguanine + 2 NADP(+) | intracellular | 1.7.1.13 | BACAU_1329 | -
GTP 8,9-hydrolase | H(+) + H2O + GTP ⇌ Formamidopyrimidine nucleoside triphosphate | intracellular | 3.5.4.16 | BACAU_2102 | -
formamidopyrimidine nucleoside triphosphate amidohydrolase | H2O + Formamidopyrimidine nucleoside triphosphate ⇌ 2 H(+) + formate + triaminopyrimidine triphosphate | intracellular | 3.5.4.16 | BACAU_2102 | -
2,5-Diaminopyrimidine nucleoside triphosphate mutase | H(+) + triaminopyrimidine triphosphate ⇌ 2,5-Diamino-6-(5'-triphosphoryl-3',4'-trihydroxy-2'-oxopentyl)- amino-4-oxopyrimidine | intracellular | 3.5.4.16 | BACAU_2102 | -
2-Amino-4-hydroxy-6-(erythro-1,2,3-trihydroxypropyl) dihydropteridine triphosphate hydrolase | H(+) + H2O + 7,8-dihydroneopterin 3'-triphosphate(4-) ⇌ 2,5-Diamino-6-(5'-triphosphoryl-3',4'-trihydroxy-2'-oxopentyl)- amino-4-oxopyrimidine | intracellular | 3.5.4.16 | BACAU_2102 | -
7-carboxy-7-carbaguanine:ammonia ligase (ADP-forming) | H(+) + H2O + 7-cyano-7-deazaguanine + ADP + phosphate ⇌ NH4(+) + ATP + 7-carboxy-7-deazaguanine | intracellular | 6.3.4.20 | BACAU_1326 | -
6-carboxy-5,6,7,8-tetrahydropterin ammonia-lyase | H(+) + 6-carboxy-5,6,7,8-tetrahydropterin ⇌ NH4(+) + 7-carboxy-7-deazaguanine | intracellular | 4.3.99.3 | BACAU_1328 | -
2-Amino-4-hydroxy-6-(erythro-1,2,3-trihydroxypropyl) dihydropteridine triphosphate phosphohydrolase (alkaline optimum) | 3 H2O + 7,8-dihydroneopterin 3'-triphosphate(4-) ⇌ 2 H(+) + 3 phosphate + 7,8-dihydroneopterin | intracellular | 3.1.3.1 | BACAU_0234 or BACAU_0927 | -
2-amino-4-hydroxy-6-(erythro-1,2,3-trihydroxypropyl) dihydropteridine triphosphate lyase | H(+) + triphosphate(4-) + 6-pyruvoyl-5,6,7,8-tetrahydropterin ⇌ H(+) + 7,8-dihydroneopterin 3'-triphosphate(4-) | intracellular | 4.2.3.12 | BACAU_1327 | -
7,8-dihydroneopterin 3'-triphosphate acetaldehyde-lyase (6-carboxy-5,6,7,8-tetrahydropterin and triphosphate-forming) | H(+) + H2O + 7,8-dihydroneopterin 3'-triphosphate(4-) ⇌ 2 H(+) + 6-carboxy-5,6,7,8-tetrahydropterin + triphosphate(4-) + acetaldehyde | intracellular | 4.1.2.50 | BACAU_1327 | -

Subsystem: Folate biosynthesis